A KEGG organism pathway
Organism: Methylobacterium sp. 4-46 (Prokaryotes > Bacteria > Alphaproteobacteria > Methylobacterium)
Genes are placed on KEGG's reference pathway by orthology. The organism may not use every step.

[Reaction sequence 1]
(1) IMP => Xanthosine 5'-phosphate. IMP + NAD+ + H2O <=> Xanthosine 5'-phosphate + NADH + H+ (R01130, EC 1.1.1.205). Catalysed by IMP dehydrogenase: M446_0968.
(2) Xanthosine 5'-phosphate => GMP. ATP + Xanthosine 5'-phosphate + Ammonia <=> AMP + Diphosphate + GMP (R01230, EC 6.3.5.2). Catalysed by GMP synthase (glutamine-hydrolysing): M446_0964, M446_1012, M446_1855, M446_4275, M446_6777. Alternatively: ATP + Xanthosine 5'-phosphate + L-Glutamine + H2O <=> AMP + Diphosphate + GMP + L-Glutamate (R01231, EC 6.3.5.2). Catalysed by GMP synthase (glutamine-hydrolysing): M446_0964, M446_1012, M446_1855, M446_4275, M446_6777.
(3) GMP <=> GDP. ATP + GMP <=> ADP + GDP (R00332, EC 2.7.4.8). Catalysed by guanylate kinase: M446_3193.
(4) GDP <=> GTP. ATP + GDP <=> ADP + GTP (R00330, EC 2.7.4.6). Catalysed by nucleoside-diphosphate kinase: M446_4361.

[Reaction sequence 2]
(1) UMP <=> UDP. ATP + UMP <=> ADP + UDP (R00158, EC 2.7.4.22). Catalysed by uridylate kinase: M446_0631.
(2) UDP <=> UTP. ATP + UDP <=> ADP + UTP (R00156, EC 2.7.4.6). Catalysed by nucleoside-diphosphate kinase: M446_4361.
(3) UTP => CTP. ATP + UTP + Ammonia <=> ADP + Orthophosphate + CTP (R00571, EC 6.3.4.2). Catalysed by CTP synthase: M446_5402. Alternatively: ATP + UTP + L-Glutamine + H2O <=> ADP + Orthophosphate + CTP + L-Glutamate (R00573, EC 6.3.4.2). Catalysed by CTP synthase: M446_5402.
(4) CTP <=> CDP. ATP + CDP <=> ADP + CTP (R00570, EC 2.7.4.6). Catalysed by nucleoside-diphosphate kinase: M446_4361.

[Reaction sequence 3 (genes listed for only part of it)]
(1) AMP => IMP. Reaction R00181. No gene is listed for this step.
(2) IMP => Inosine. IMP + H2O <=> Inosine + Orthophosphate (R01126, EC 3.1.3.5). Catalysed by 5'/3'-nucleotidase: M446_6576; 5'-nucleotidase / UDP-sugar diphosphatase: M446_2582.
(3) From the substrate of step 1: AMP => Adenosine. AMP + H2O <=> Adenosine + Orthophosphate (R00183, EC 3.1.3.5). Catalysed by 5'/3'-nucleotidase: M446_6576; 5'-nucleotidase / UDP-sugar diphosphatase: M446_2582.
(4) Adenosine => Inosine. Adenosine + H2O <=> Inosine + Ammonia (R01560, EC 3.5.4.4). Catalysed by purine-nucleoside/S-methyl-5'-thioadenosine phosphorylase / adenosine deaminase: M446_3291.
(5) Inosine <=> Hypoxanthine. Inosine + Orthophosphate <=> Hypoxanthine + alpha-D-Ribose 1-phosphate (R01863, EC 2.4.2.1). Catalysed by purine-nucleoside phosphorylase: M446_1622; purine-nucleoside/S-methyl-5'-thioadenosine phosphorylase / adenosine deaminase: M446_3291.
(6) Hypoxanthine => Xanthine. Hypoxanthine + NAD+ + H2O <=> Xanthine + NADH + H+ (R01768, EC 1.17.1.4). Catalysed by xanthine dehydrogenase YagR molybdenum-binding subunit: M446_0294, M446_2560, M446_2671; xanthine dehydrogenase YagS FAD-binding subunit: M446_0293, M446_2561, M446_2670; xanthine dehydrogenase small subunit: M446_1982; xanthine dehydrogenase YagT iron-sulfur-binding subunit: M446_0292, M446_2562, M446_2669.
(7) Xanthine => Urate. Xanthine + NAD+ + H2O <=> Urate + NADH + H+ (R02103, EC 1.17.1.4). Catalysed by xanthine dehydrogenase YagR molybdenum-binding subunit: M446_0294, M446_2560, M446_2671; xanthine dehydrogenase YagS FAD-binding subunit: M446_0293, M446_2561, M446_2670; xanthine dehydrogenase small subunit: M446_1982; xanthine dehydrogenase YagT iron-sulfur-binding subunit: M446_0292, M446_2562, M446_2669.

[Reaction sequence 4]
(1) IMP => N6-(1,2-Dicarboxyethyl)-AMP. GTP + IMP + L-Aspartate <=> GDP + Orthophosphate + N6-(1,2-Dicarboxyethyl)-AMP (R01135, EC 6.3.4.4). Catalysed by adenylosuccinate synthase: M446_6845.
(2) N6-(1,2-Dicarboxyethyl)-AMP => AMP. N6-(1,2-Dicarboxyethyl)-AMP <=> Fumarate + AMP (R01083, EC 4.3.2.2). Catalysed by adenylosuccinate lyase: M446_6842.
(3) AMP <=> ADP. ATP + AMP <=> 2 ADP (R00127, EC 2.7.4.3). Catalysed by adenylate kinase: M446_0332, M446_0783.
(4) ADP <=> ATP. ATP + NDP <=> ADP + Nucleoside triphosphate (R00331, EC 2.7.4.6). Catalysed by nucleoside-diphosphate kinase: M446_4361.

[Reaction sequence 5]
(1) GMP => Guanosine. GMP + H2O <=> Guanosine + Orthophosphate (R01227, EC 3.1.3.5). Catalysed by 5'/3'-nucleotidase: M446_6576; 5'-nucleotidase / UDP-sugar diphosphatase: M446_2582.
(2) Guanosine <=> Guanine. Guanosine + Orthophosphate <=> Guanine + alpha-D-Ribose 1-phosphate (R02147, EC 2.4.2.1). Catalysed by purine-nucleoside phosphorylase: M446_1622; purine-nucleoside/S-methyl-5'-thioadenosine phosphorylase / adenosine deaminase: M446_3291.
(3) Guanine => Xanthine. Guanine + H2O <=> Xanthine + Ammonia (R01676, EC 3.5.4.3). Catalysed by guanine deaminase: M446_2623.
(4) Xanthine => Urate. Reaction R02103 (M446_0294, M446_2560, M446_2671, M446_0293, M446_2561, M446_2670, M446_1982, M446_0292, M446_2562, M446_2669), as in step 7 of reaction sequence 3.

[Reaction sequence 6]
(1) ADP => dADP. dADP + Thioredoxin disulfide + H2O <=> Thioredoxin + ADP (R02017, EC 1.17.4.1). Catalysed by ribonucleoside-diphosphate reductase alpha chain: M446_0295.
(2) dADP <=> dATP. ATP + dADP <=> ADP + dATP (R01137, EC 2.7.4.6). Catalysed by nucleoside-diphosphate kinase: M446_4361.
(3) New starting compound: GDP => dGDP. dGDP + Thioredoxin disulfide + H2O <=> GDP + Thioredoxin (R02019, EC 1.17.4.1). Catalysed by ribonucleoside-diphosphate reductase alpha chain: M446_0295.
(4) dGDP <=> dGTP. ATP + dGDP <=> ADP + dGTP (R01857, EC 2.7.4.6). Catalysed by nucleoside-diphosphate kinase: M446_4361.
(5) New starting compound: CDP => dCDP. dCDP + Thioredoxin disulfide + H2O <=> Thioredoxin + CDP (R02024, EC 1.17.4.1). Catalysed by ribonucleoside-diphosphate reductase alpha chain: M446_0295.
(6) dCDP <=> dCTP. ATP + dCDP <=> ADP + dCTP (R02326, EC 2.7.4.6). Catalysed by nucleoside-diphosphate kinase: M446_4361.
(7) New starting compound: UDP <=> dUDP. dUDP + Thioredoxin disulfide + H2O <=> Thioredoxin + UDP (R02018, EC 1.17.4.1). Catalysed by ribonucleoside-diphosphate reductase alpha chain: M446_0295.
(8) dUDP <=> dUTP. ATP + dUDP <=> ADP + dUTP (R02331, EC 2.7.4.6). Catalysed by nucleoside-diphosphate kinase: M446_4361.

[Reaction sequence 7]
(1) UDP <=> dUDP. Reaction R02018 (M446_0295), as in step 7 of reaction sequence 6.
(2) dUDP <=> dUTP. Reaction R02331 (M446_4361), as in step 8 of reaction sequence 6.
(3) dUTP => dUMP. dUTP + H2O <=> dUMP + Diphosphate (R02100, EC 3.6.1.23). Catalysed by dUTP diphosphatase: M446_5036.
(4) dUMP => dTMP. dUMP + 5,10-Methylenetetrahydrofolate <=> Dihydrofolate + dTMP (R02101, EC 2.1.1.45). Catalysed by thymidylate synthase: M446_1091.
(5) dTMP => dTDP. ATP + dTMP <=> ADP + dTDP (R02094, EC 2.7.4.9). Catalysed by dTMP kinase: M446_6278.
(6) dTDP <=> dTTP. ATP + dTDP <=> ADP + dTTP (R02093, EC 2.7.4.6). Catalysed by nucleoside-diphosphate kinase: M446_4361.

[Further reactions]
* AMP => Adenine. AMP + H2O <=> Adenine + D-Ribose 5-phosphate (R00182, EC 3.2.2.4). Catalysed by AMP nucleosidase: M446_4233.
* Adenine <=> AMP. AMP + Diphosphate <=> Adenine + 5-Phospho-alpha-D-ribose 1-diphosphate (R00190, EC 2.4.2.7). Catalysed by adenine phosphoribosyltransferase: M446_6008.
* Adenine => Hypoxanthine. Adenine + H2O <=> Hypoxanthine + Ammonia (R01244, EC 3.5.4.2). Catalysed by adenine deaminase: M446_2226.
* Hypoxanthine => IMP. IMP + Diphosphate <=> Hypoxanthine + 5-Phospho-alpha-D-ribose 1-diphosphate (R01132, EC 2.4.2.8). Catalysed by hypoxanthine phosphoribosyltransferase: M446_2197.
* dGTP => Deoxyguanosine. dGTP + H2O <=> Deoxyguanosine + Triphosphate (R01856, EC 3.1.5.1). Catalysed by dGTPase: M446_2467.
* dGMP => Deoxyguanosine. dGMP + H2O <=> Deoxyguanosine + Orthophosphate (R01968, EC 3.1.3.5, 3.1.3.89). Catalysed by 5'/3'-nucleotidase: M446_6576; 5'-nucleotidase: M446_6186; 5'-nucleotidase / UDP-sugar diphosphatase: M446_2582.
* Deoxyguanosine <=> Guanine. Deoxyguanosine + Orthophosphate <=> Guanine + 2-Deoxy-D-ribose 1-phosphate (R01969, EC 2.4.2.1). Catalysed by purine-nucleoside phosphorylase: M446_1622.
* Guanine => GMP. GMP + Diphosphate <=> Guanine + 5-Phospho-alpha-D-ribose 1-diphosphate (R01229, EC 2.4.2.22, 2.4.2.8). Catalysed by hypoxanthine phosphoribosyltransferase: M446_2197; xanthine phosphoribosyltransferase: M446_6953.
* dGMP <=> dGDP. ATP + dGMP <=> ADP + dGDP (R02090, EC 2.7.4.8). Catalysed by guanylate kinase: M446_3193.
* Cytosine => Uracil. Cytosine + H2O <=> Uracil + Ammonia (R00974, EC 3.5.4.1). Catalysed by cytosine/creatinine deaminase: M446_0933, M446_3603.
* Uracil => UMP. UMP + Diphosphate <=> Uracil + 5-Phospho-alpha-D-ribose 1-diphosphate (R00966, EC 2.4.2.9). Catalysed by uracil phosphoribosyltransferase: M446_2002.
* UMP => Uridine. UMP + H2O <=> Uridine + Orthophosphate (R00963, EC 3.1.3.5). Catalysed by 5'/3'-nucleotidase: M446_6576; 5'-nucleotidase / UDP-sugar diphosphatase: M446_2582.
* CMP => Cytidine. CMP + H2O <=> Cytidine + Orthophosphate (R00511, EC 3.1.3.5). Catalysed by 5'/3'-nucleotidase: M446_6576; 5'-nucleotidase / UDP-sugar diphosphatase: M446_2582.
* CMP <=> CDP. ATP + CMP <=> ADP + CDP (R00512, EC 2.7.4.25). Catalysed by CMP/dCMP kinase: M446_6548.
* Cytidine => Uridine. Cytidine + H2O <=> Uridine + Ammonia (R01878, EC 3.5.4.5). Catalysed by cytidine deaminase: M446_1621.
* dUMP => dUDP. ATP + dUMP <=> ADP + dUDP (R02098, EC 2.7.4.9). Catalysed by dTMP kinase: M446_6278.
* dUMP => Deoxyuridine. dUMP + H2O <=> Deoxyuridine + Orthophosphate (R02102, EC 3.1.3.5, 3.1.3.89). Catalysed by 5'/3'-nucleotidase: M446_6576; 5'-nucleotidase: M446_6186; 5'-nucleotidase / UDP-sugar diphosphatase: M446_2582.
* dCMP => Deoxycytidine. dCMP + H2O <=> Deoxycytidine + Orthophosphate (R01664, EC 3.1.3.5, 3.1.3.89). Catalysed by 5'/3'-nucleotidase: M446_6576; 5'-nucleotidase: M446_6186; 5'-nucleotidase / UDP-sugar diphosphatase: M446_2582.
* dCMP <=> dCDP. ATP + dCMP <=> ADP + dCDP (R01665, EC 2.7.4.25). Catalysed by CMP/dCMP kinase: M446_6548.
* Deoxycytidine => Deoxyuridine. Deoxycytidine + H2O <=> Deoxyuridine + Ammonia (R02485, EC 3.5.4.5). Catalysed by cytidine deaminase: M446_1621.
* dCTP => dUTP. dCTP + H2O <=> dUTP + Ammonia (R02325, EC 3.5.4.13). Catalysed by dCTP deaminase: M446_6539.
* dTMP => Thymidine. dTMP + H2O <=> Thymidine + Orthophosphate (R01569, EC 3.1.3.5, 3.1.3.89). Catalysed by 5'/3'-nucleotidase: M446_6576; 5'-nucleotidase: M446_6186; 5'-nucleotidase / UDP-sugar diphosphatase: M446_2582.
* dTTP => dTMP. dTTP + H2O <=> dTMP + Diphosphate (R11323, EC 3.6.1.9, 3.6.1.-). Catalysed by nucleoside triphosphate diphosphatase: M446_5947; nucleoside triphosphate pyrophosphatase: M446_1036, M446_4312.
* Adenosine <=> Adenine. Adenosine + Orthophosphate <=> Adenine + alpha-D-Ribose 1-phosphate (R01561, EC 2.4.2.1). Catalysed by purine-nucleoside phosphorylase: M446_1622; purine-nucleoside/S-methyl-5'-thioadenosine phosphorylase / adenosine deaminase: M446_3291.
* Xanthine => Xanthosine 5'-phosphate. Xanthosine 5'-phosphate + Diphosphate <=> Xanthine + 5-Phospho-alpha-D-ribose 1-diphosphate (R02142, EC 2.4.2.22, 2.4.2.8). Catalysed by hypoxanthine phosphoribosyltransferase: M446_2197; xanthine phosphoribosyltransferase: M446_6953.
* Xanthosine 5'-phosphate => Xanthosine. Xanthosine 5'-phosphate + H2O <=> Xanthosine + Orthophosphate (R02719, EC 3.1.3.5). Catalysed by 5'/3'-nucleotidase: M446_6576; 5'-nucleotidase / UDP-sugar diphosphatase: M446_2582.
* Xanthosine <=> Xanthine. Xanthosine + Orthophosphate <=> Xanthine + alpha-D-Ribose 1-phosphate (R02297, EC 2.4.2.1). Catalysed by purine-nucleoside phosphorylase: M446_1622.
* ATP => AMP. ATP + H2O <=> AMP + Diphosphate (R00087, EC 3.6.1.9). Catalysed by nucleoside triphosphate diphosphatase: M446_5947.
* GTP => GMP. GTP + H2O <=> GMP + Diphosphate (R00426, EC 3.6.1.9). Catalysed by nucleoside triphosphate diphosphatase: M446_5947.
* UTP => UMP. UTP + H2O <=> UMP + Diphosphate (R00662, EC 3.6.1.9, 3.6.1.-). Catalysed by nucleoside triphosphate diphosphatase: M446_5947; nucleoside triphosphate pyrophosphatase: M446_1036, M446_4312.
* CTP => CMP. CTP + H2O <=> CMP + Diphosphate (R00515, EC 3.6.1.9, 3.6.1.-). Catalysed by nucleoside triphosphate diphosphatase: M446_5947; nucleoside triphosphate pyrophosphatase: M446_1036, M446_4312.
* XTP => Xanthosine 5'-phosphate. XTP + H2O <=> Xanthosine 5'-phosphate + Diphosphate (R02720, EC 3.6.1.66). Catalysed by XTP/dITP diphosphohydrolase: M446_4254.
* dIDP <=> dITP. ATP + dIDP <=> ADP + dITP (R03530, EC 2.7.4.6). Catalysed by nucleoside-diphosphate kinase: M446_4361.
* dITP => 2'-Deoxyinosine 5'-phosphate. dITP + H2O <=> 2'-Deoxyinosine 5'-phosphate + Diphosphate (R03531, EC 3.6.1.66). Catalysed by XTP/dITP diphosphohydrolase: M446_4254.
* 2'-Deoxyinosine 5'-phosphate => Deoxyinosine. 2'-Deoxyinosine 5'-phosphate + H2O <=> Deoxyinosine + Orthophosphate (R12958, EC 3.1.3.5, 3.1.3.89). Catalysed by 5'/3'-nucleotidase: M446_6576; 5'-nucleotidase: M446_6186; 5'-nucleotidase / UDP-sugar diphosphatase: M446_2582.
* Deoxyinosine <=> Hypoxanthine. Deoxyinosine + Orthophosphate <=> Hypoxanthine + 2-Deoxy-D-ribose 1-phosphate (R02748, EC 2.4.2.1). Catalysed by purine-nucleoside phosphorylase: M446_1622.
* IDP <=> ITP. ATP + IDP <=> ADP + ITP (R00722, EC 2.7.4.6). Catalysed by nucleoside-diphosphate kinase: M446_4361.
* dAMP <=> dADP. ATP + dAMP <=> ADP + dADP (R01547, EC 2.7.4.3). Catalysed by adenylate kinase: M446_0332, M446_0783.
* dAMP => Deoxyadenosine. dAMP + H2O <=> Deoxyadenosine + Orthophosphate (R02088, EC 3.1.3.5, 3.1.3.89). Catalysed by 5'/3'-nucleotidase: M446_6576; 5'-nucleotidase: M446_6186; 5'-nucleotidase / UDP-sugar diphosphatase: M446_2582.
* Deoxyadenosine <=> Adenine. Deoxyadenosine + Orthophosphate <=> Adenine + 2-Deoxy-D-ribose 1-phosphate (R02557, EC 2.4.2.1). Catalysed by purine-nucleoside phosphorylase: M446_1622.

Name of this pathway: Nucleotide metabolism - Methylobacterium sp. 4-46
KEGG pathway met01232
Class: Pathway map

[Modules complete in this genome]
* Adenine ribonucleotide biosynthesis, IMP => ADP,ATP (M00049)
* Guanine ribonucleotide biosynthesis, IMP => GDP,GTP (M00050)
* Pyrimidine ribonucleotide biosynthesis, UMP => UDP/UTP,CDP/CTP (M00052)
* Guanine ribonucleotide degradation, GMP => Urate (M00959)
* Adenine ribonucleotide degradation, AMP => Urate (M00958)
